Model Exported from COBRA Toolbox (duartetorreserick/Genome-scale_metabolic_reconstruction): NADH repair
Organism: an organism or community that the file does not name
4 reactions and 2 genes.
The model file names no subsystems; reactions are grouped by the subsystem or pathway that their identifiers have in BiGG, VMH, KEGG or MetaCyc, so a group may be only a fragment of its pathway.

1. RXN-12753
   H2O + NADH → (S)-NADHX  (cytosol)

2. 4.2.1.93-RXN
   ATP + (S)-NADHX → H+ + ADP + phosphate + NADH  (cytosol)
   Genes: G_PHVUL.003G091700
   Rhea 19018; KEGG R00129

3. RXN-12754
   H2O + NADH → (R)-NADHX  (cytosol)

4. (6R)-6beta-hydroxy-1,4,5,6-tetrahydronicotinamide-adenine-dinucleotide 6-epimerase, EC 5.1.99.6
   (R)-NADHX → (S)-NADHX  (cytosol)
   Genes: G_PHVUL.009G037700
   Rhea 32216; KEGG R10280